One subsystem of 1496.6000.PATRIC.KEGGprot.bhi (csbl/cdifficile_diet_interactions), a genome-scale metabolic model of an organism or community that the file does not name: 8 reactions and 13 genes.
The model file names no subsystems; reactions are grouped by the subsystem or pathway that their identifiers have in BiGG, VMH, KEGG or MetaCyc, so a group may be only a fragment of its pathway.
Identifiers like cdc:CD196_2518 are KEGG genes, often of other species, which seem to stand in for this genome's matching genes.

- Acetate + Acetoacetyl-CoA ⇌ Acetyl-CoA + Acetoacetate in the cytosol. Acetoacetyl-CoA:acetate CoA-transferase (EC 2.8.3.-, 2.8.3.8), encoded by cdc:CD196_2518 or cdf:CD630_26780.
- Lactoyl-CoA ⇌ Acrylyl-CoA + H2O in the cytosol. Lactoyl-CoA hydro-lyase (EC 4.2.1.54), encoded by meg:DKB62_04100 or cno:NT01CX_2368 or dmi:Desmer_1800.
- Propionate + ATP + CoA ⇌ ADP + Phosphate + Propionyl-CoA in the cytosol. Propanoate:CoA ligase (ADP-forming) (EC 6.2.1.13), encoded by tgg:A3K92_07265.
- Propionyl-CoA + Phosphate ⇌ Propionyl phosphate + CoA in the cytosol. PTAALT-RXN (EC 2.3.1.-, 2.3.1.222, 2.3.1.8), encoded by pdc:CDIF630_02124 or cdc:CD196_2524 or rtg:NCTC13098_06494.
- ATP + Propionate ⇌ ADP + Propionyl phosphate in the cytosol. ATP:propanoate phosphotransferase (EC 2.7.2.1, 2.7.2.15), encoded by cdf:CD630_11750.
- Glycerone-phosphate → Phosphate + 2-Oxopropanal in the cytosol. Glycerone-Phosphate Phosphate-Lyase (Methylglyoxal-Forming) (EC 4.2.3.3), encoded by cdf:CD630_11530.
- Propanal + NADH + H+ ⇌ Optal + NAD in the cytosol. Propane-1,3-diol:NAD+ 1-oxidoreductase (EC 1.1.1.1, 1.1.1.202), encoded by pdc:CDIF630_02111.
- 2-Hydroxybutyrate + NAD ⇌ NADH + H+ + 2-Oxobutyrate in the cytosol. 2-Hydroxybutyrate:NAD+ oxidoreductase (EC 1.1.1.27), encoded by cdf:CD630_21640.

Genes: cdc:CD196_2518, cdf:CD630_26780, pdc:CDIF630_02124, cdc:CD196_2524, rtg:NCTC13098_06494, meg:DKB62_04100, cno:NT01CX_2368, dmi:Desmer_1800, tgg:A3K92_07265, cdf:CD630_11750, cdf:CD630_11530, pdc:CDIF630_02111, cdf:CD630_21640

Subsystem: Propanoate metabolism